Transport, periplasmatic in Escherichia coli MA6 (part 1 of 6)
Subsystem of AGORA2 Escherichia coli MA6, a genome-scale metabolic model of Escherichia coli MA6, version 2.01. It holds 1140 reactions.

1. 1,5-Diaminopentane diffusion extracellular to periplasm (15DAPtex)
   1,5-Diaminopentane [extracellular space] ⇌ 1,5-Diaminopentane [periplasm]

2. Lysine/Cadaverine antiporter, periplasmatic (CADVtpp)
   1,5-Diaminopentane [cytosol] + H+ [periplasm] + L-lysine [periplasm] ⇌ 1,5-Diaminopentane [periplasm] + H+ [cytosol] + L-lysine [cytosol]

3. L-lysine reversible transport via proton symport, periplasmatic (LYSt2rpp)
   H+ [periplasm] + L-lysine [periplasm] ⇌ H+ [cytosol] + L-lysine [cytosol]

4. L-lysine transport out via proton antiport (cytoplasm to extracellular), periplasmatic (LYSt3pp)
   H+ [periplasm] + L-lysine [cytosol] → H+ [cytosol] + L-lysine [periplasm]

5. L-lysine diffusion extracellular to periplasm (LYS_Ltex)
   L-lysine [extracellular space] ⇌ L-lysine [periplasm]

6. 1,5-Diaminopentane (cadaverine) export, periplasmatic (15DAPtpp)
   1,5-Diaminopentane [cytosol] → 1,5-Diaminopentane [periplasm]

7. 1-hydroxy S-ibuprofen-glucuronide diffusion extracellular to periplasm (1HIBUPGLU_Stex)
   1-hydroxy S-ibuprofen-glucuronide [extracellular space] ⇌ 1-hydroxy S-ibuprofen-glucuronide [periplasm]

8. Glucuronate transport in via proton symport (in),1-hydroxy S-ibuprofen-glucuronide, periplasmatic (1HIBUPGLU_St2pp)
   1-hydroxy S-ibuprofen-glucuronide [periplasm] + H+ [periplasm] → 1-hydroxy S-ibuprofen-glucuronide [cytosol] + H+ [cytosol]

9. beta-glucuronidase reaction product export,1-hydroxy S-ibuprofen, periplasmatic (1HIBUP_Stepp)
   1-hydroxy S-ibuprofen [cytosol] → 1-hydroxy S-ibuprofen [periplasm]

10. 1-hydroxy S-ibuprofen diffusion extracellular to periplasm (1HIBUP_Stex)
   1-hydroxy S-ibuprofen [extracellular space] ⇌ 1-hydroxy S-ibuprofen [periplasm]

11. 1-OH-midazolam-glucuronide diffusion extracellular to periplasm (1HMDGLUCtex)
   1-OH-midazolam-glucuronide [extracellular space] ⇌ 1-OH-midazolam-glucuronide [periplasm]

12. Glucuronate transport in via proton symport 1-OH-midazolam-glucuronide, periplasmatic (1HMDGLUCt2pp)
   1-OH-midazolam-glucuronide [periplasm] + H+ [periplasm] → 1-OH-midazolam-glucuronide [cytosol] + H+ [cytosol]

13. beta-glucuronidase reaction product export 1-OH-midazolam, periplasmatic (1OHMDZtepp)
   1-OH-midazolam [cytosol] → 1-OH-midazolam [periplasm]

14. 1-OH-midazolam diffusion extracellular to periplasm (1OHMDZtex)
   1-OH-midazolam [extracellular space] ⇌ 1-OH-midazolam [periplasm]

15. 2-Dehydro-3-deoxy-D-gluconate diffusion extracellular to periplasm (2DDGLCNtex)
   2-Dehydro-3-deoxy-D-gluconate [extracellular space] ⇌ 2-Dehydro-3-deoxy-D-gluconate [periplasm]

16. 2-dehydro-3-deoxy-D-gluconate transport via proton symport, reversible, periplasmatic (DDGLCNt2rpp)
   2-Dehydro-3-deoxy-D-gluconate [periplasm] + H+ [periplasm] ⇌ 2-Dehydro-3-deoxy-D-gluconate [cytosol] + H+ [cytosol]

17. 2-Demethylmenaquinone 8 diffusion extracellular to periplasm (2DMMQ8tex)
   2-Demethylmenaquinone 8 [extracellular space] ⇌ 2-Demethylmenaquinone 8 [periplasm]

18. 2-Demethylmenaquinone 8 uptake via ABC transporter, periplasmatic (2DMMQ8abcpp)
   2-Demethylmenaquinone 8 [periplasm] + ATP [cytosol] + H2O [cytosol] → 2-Demethylmenaquinone 8 [cytosol] + ADP [cytosol] + H+ [cytosol] + phosphate [cytosol]

19. 2-hydroxy-atorvastatin-acyl-glucuronide diffusion extracellular to periplasm (2HATVACIDGLUCtex)
   2-hydroxy-atorvastatin-acyl-glucuronide [extracellular space] ⇌ 2-hydroxy-atorvastatin-acyl-glucuronide [periplasm]

20. Glucuronate transport in via proton symport 2-hydroxy-atorvastatin-acyl-glucuronide, periplasmatic (2HATVACIDGLUCt2pp)
   2-hydroxy-atorvastatin-acyl-glucuronide [periplasm] + H+ [periplasm] → 2-hydroxy-atorvastatin-acyl-glucuronide [cytosol] + H+ [cytosol]

21. beta-glucuronidase reaction product export 2-hydroxy-atorvastatin-acid / ortho-hydroxy-atorvastatin acid, periplasmatic (2HATVACIDtepp)
   2-hydroxy-atorvastatin-acid / ortho-hydroxy-atorvastatin acid [cytosol] → 2-hydroxy-atorvastatin-acid / ortho-hydroxy-atorvastatin acid [periplasm]

22. 2-hydroxy-atorvastatin-acid / ortho-hydroxy-atorvastatin acid diffusion extracellular to periplasm (2HATVACIDtex)
   2-hydroxy-atorvastatin-acid / ortho-hydroxy-atorvastatin acid [extracellular space] ⇌ 2-hydroxy-atorvastatin-acid / ortho-hydroxy-atorvastatin acid [periplasm]

23. 2-hydroxy-atorvastatin-lactone-glucuronide diffusion extracellular to periplasm (2HATVLACGLUCtex)
   2-hydroxy-atorvastatin-lactone-glucuronide [extracellular space] ⇌ 2-hydroxy-atorvastatin-lactone-glucuronide [periplasm]

24. Glucuronate transport in via proton symport 2-hydroxy-atorvastatin-lactone-glucuronide, periplasmatic (2HATVLACGLUCt2pp)
   2-hydroxy-atorvastatin-lactone-glucuronide [periplasm] + H+ [periplasm] → 2-hydroxy-atorvastatin-lactone-glucuronide [cytosol] + H+ [cytosol]

25. beta-glucuronidase reaction product export 2-hydroxy-atorvastatin-lactone / ortho-hydroxy-atorvastatin lactone, periplasmatic (2HATVLACtepp)
   2-hydroxy-atorvastatin-lactone / ortho-hydroxy-atorvastatin lactone [cytosol] → 2-hydroxy-atorvastatin-lactone / ortho-hydroxy-atorvastatin lactone [periplasm]

26. 2-hydroxy-atorvastatin-lactone / ortho-hydroxy-atorvastatin lactone diffusion extracellular to periplasm (2HATVLACtex)
   2-hydroxy-atorvastatin-lactone / ortho-hydroxy-atorvastatin lactone [extracellular space] ⇌ 2-hydroxy-atorvastatin-lactone / ortho-hydroxy-atorvastatin lactone [periplasm]

27. 2-hydroxy S-ibuprofen-glucuronide diffusion extracellular to periplasm (2HIBUPGLU_Stex)
   2-hydroxy S-ibuprofen-glucuronide [extracellular space] ⇌ 2-hydroxy S-ibuprofen-glucuronide [periplasm]

28. Glucuronate transport in via proton symport (in),2-hydroxy S-ibuprofen-glucuronide, periplasmatic (2HIBUPGLU_St2pp)
   2-hydroxy S-ibuprofen-glucuronide [periplasm] + H+ [periplasm] → 2-hydroxy S-ibuprofen-glucuronide [cytosol] + H+ [cytosol]

29. beta-glucuronidase reaction product export,2-hydroxy-S-ibuprofen, periplasmatic (2HIBUP_Stepp)
   2-hydroxy-S-ibuprofen [cytosol] → 2-hydroxy-S-ibuprofen [periplasm]

30. 2-hydroxy-S-ibuprofen diffusion extracellular to periplasm (2HIBUP_Stex)
   2-hydroxy-S-ibuprofen [extracellular space] ⇌ 2-hydroxy-S-ibuprofen [periplasm]

31. 2-Oxobutanoate diffusion extracellular to periplasm (2OBUTtex)
   2-Oxobutanoate [extracellular space] ⇌ 2-Oxobutanoate [periplasm]

32. 2-Oxobutanoate transport via proton symport, reversible, periplasmatic (2OBUTt2rpp)
   2-Oxobutanoate [periplasm] + H+ [periplasm] ⇌ 2-Oxobutanoate [cytosol] + H+ [cytosol]

33. 2-Hydroxy Carbamazepine Glucuronide diffusion extracellular to periplasm (2OH_CBZ_GLCtex)
   2-Hydroxy Carbamazepine Glucuronide [extracellular space] ⇌ 2-Hydroxy Carbamazepine Glucuronide [periplasm]

34. Glucuronate transport in via proton symport 2-Hydroxy Carbamazepine Glucuronide, periplasmatic (2OH_CBZ_GLCt2pp)
   2-Hydroxy Carbamazepine Glucuronide [periplasm] + H+ [periplasm] → 2-Hydroxy Carbamazepine Glucuronide [cytosol] + H+ [cytosol]

35. beta-glucuronidase reaction product export 2-Hydroxycarbamazepine, periplasmatic (2OH_CBZtepp)
   2-Hydroxycarbamazepine [cytosol] → 2-Hydroxycarbamazepine [periplasm]

36. 2-Hydroxycarbamazepine diffusion extracellular to periplasm (2OH_CBZtex)
   2-Hydroxycarbamazepine [extracellular space] ⇌ 2-Hydroxycarbamazepine [periplasm]

37. 2-Hydroxymetronidazole Glucuronide diffusion extracellular to periplasm (2OH_MTZ_GLCtex)
   2-Hydroxymetronidazole Glucuronide [extracellular space] ⇌ 2-Hydroxymetronidazole Glucuronide [periplasm]

38. Glucuronate transport in via proton symport 2-Hydroxymetronidazole Glucuronide, periplasmatic (2OH_MTZ_GLCt2pp)
   2-Hydroxymetronidazole Glucuronide [periplasm] + H+ [periplasm] → 2-Hydroxymetronidazole Glucuronide [cytosol] + H+ [cytosol]

39. beta-glucuronidase reaction product export 2-Hydroxymetronidazole, periplasmatic (2OH_MTZtepp)
   2-Hydroxymetronidazole [cytosol] → 2-Hydroxymetronidazole [periplasm]

40. 2-Hydroxymetronidazole diffusion extracellular to periplasm (2OH_MTZtex)
   2-Hydroxymetronidazole [extracellular space] ⇌ 2-Hydroxymetronidazole [periplasm]

41. L-dopa diffusion extracellular to periplasm (34DHPHEtex)
   L-dopa [extracellular space] ⇌ L-dopa [periplasm]

42. L-Dopa/Dopamine antiport, periplasmatic (DOPA34DHPHEtpp)
   L-dopa [periplasm] + Dopamine [cytosol] ⇌ L-dopa [cytosol] + Dopamine [periplasm]

43. Dopamine diffusion extracellular to periplasm (DOPAtex)
   Dopamine [extracellular space] ⇌ Dopamine [periplasm]

44. 3-hydroxy S-ibuprofen-glucuronide diffusion extracellular to periplasm (3HIBUPGLU_Stex)
   3-hydroxy S-ibuprofen-glucuronide [extracellular space] ⇌ 3-hydroxy S-ibuprofen-glucuronide [periplasm]

45. Glucuronate transport in via proton symport (in),3-hydroxy S-ibuprofen-glucuronide, periplasmatic (3HIBUPGLU_St2pp)
   3-hydroxy S-ibuprofen-glucuronide [periplasm] + H+ [periplasm] → 3-hydroxy S-ibuprofen-glucuronide [cytosol] + H+ [cytosol]

46. beta-glucuronidase reaction product export,3-hydroxy S-ibuprofen, periplasmatic (3HIBUP_Stepp)
   3-hydroxy S-ibuprofen [cytosol] → 3-hydroxy S-ibuprofen [periplasm]

47. 3-hydroxy S-ibuprofen diffusion extracellular to periplasm (3HIBUP_Stex)
   3-hydroxy S-ibuprofen [extracellular space] ⇌ 3-hydroxy S-ibuprofen [periplasm]

48. beta-glucuronidase reaction product export 3-methoxy-acetaminophen, periplasmatic (3MEACMPtepp)
   3-methoxy-acetaminophen [cytosol] → 3-methoxy-acetaminophen [periplasm]

49. 3-methoxy-acetaminophen diffusion extracellular to periplasm (3MEACMPtex)
   3-methoxy-acetaminophen [extracellular space] ⇌ 3-methoxy-acetaminophen [periplasm]

50. 3-Hydroxy Carbamazepine Glucuronide diffusion extracellular to periplasm (3OH_CBZ_GLCtex)
   3-Hydroxy Carbamazepine Glucuronide [extracellular space] ⇌ 3-Hydroxy Carbamazepine Glucuronide [periplasm]

51. Glucuronate transport in via proton symport 3-Hydroxy Carbamazepine Glucuronide, periplasmatic (3OH_CBZ_GLCt2pp)
   3-Hydroxy Carbamazepine Glucuronide [periplasm] + H+ [periplasm] → 3-Hydroxy Carbamazepine Glucuronide [cytosol] + H+ [cytosol]

52. beta-glucuronidase reaction product export 3-Hydroxycarbamazepine, periplasmatic (3OH_CBZtepp)
   3-Hydroxycarbamazepine [cytosol] → 3-Hydroxycarbamazepine [periplasm]

53. 3-Hydroxycarbamazepine diffusion extracellular to periplasm (3OH_CBZtex)
   3-Hydroxycarbamazepine [extracellular space] ⇌ 3-Hydroxycarbamazepine [periplasm]

54. 3-Hydroxydesloratadine Glucuronide diffusion extracellular to periplasm (3OH_DLOR_GLCtex)
   3-Hydroxydesloratadine Glucuronide [extracellular space] ⇌ 3-Hydroxydesloratadine Glucuronide [periplasm]

55. Glucuronate transport in via proton symport 3-Hydroxydesloratadine Glucuronide, periplasmatic (3OH_DLOR_GLCt2pp)
   3-Hydroxydesloratadine Glucuronide [periplasm] + H+ [periplasm] → 3-Hydroxydesloratadine Glucuronide [cytosol] + H+ [cytosol]

56. beta-glucuronidase reaction product export 3-Hydroxydesloratadine, periplasmatic (3OH_DLORtepp)
   3-Hydroxydesloratadine [cytosol] → 3-Hydroxydesloratadine [periplasm]

57. 3-Hydroxydesloratadine diffusion extracellular to periplasm (3OH_DLORtex)
   3-Hydroxydesloratadine [extracellular space] ⇌ 3-Hydroxydesloratadine [periplasm]

58. 3-Hydroxy N-Desethylamiodarone Glucuronide (3-Hydroxy_MDEA_Glc) (M15) diffusion extracellular to periplasm (3OH_MDEA_GLCtex)
   3-Hydroxy N-Desethylamiodarone Glucuronide (3-Hydroxy_MDEA_Glc) (M15) [extracellular space] ⇌ 3-Hydroxy N-Desethylamiodarone Glucuronide (3-Hydroxy_MDEA_Glc) (M15) [periplasm]

59. Glucuronate transport in via proton symport 3-Hydroxy N-Desethylamiodarone Glucuronide (3-Hydroxy_MDEA_Glc) (M15), periplasmatic (3OH_MDEA_GLCt2pp)
   3-Hydroxy N-Desethylamiodarone Glucuronide (3-Hydroxy_MDEA_Glc) (M15) [periplasm] + H+ [periplasm] → 3-Hydroxy N-Desethylamiodarone Glucuronide (3-Hydroxy_MDEA_Glc) (M15) [cytosol] + H+ [cytosol]

60. beta-glucuronidase reaction product export 3-Hydroxy N-Desethylamiodarone (3-Hydroxy_MDEA) (M8), periplasmatic (3OH_MDEAtepp)
   3-Hydroxy N-Desethylamiodarone (3-Hydroxy_MDEA) (M8) [cytosol] → 3-Hydroxy N-Desethylamiodarone (3-Hydroxy_MDEA) (M8) [periplasm]

61. 3-Hydroxy N-Desethylamiodarone (3-Hydroxy_MDEA) (M8) diffusion extracellular to periplasm (3OH_MDEAtex)
   3-Hydroxy N-Desethylamiodarone (3-Hydroxy_MDEA) (M8) [extracellular space] ⇌ 3-Hydroxy N-Desethylamiodarone (3-Hydroxy_MDEA) (M8) [periplasm]

62. 3-Hydroxymorphinan O-Glucuronide diffusion extracellular to periplasm (3OH_MXN_GLCtex)
   3-Hydroxymorphinan O-Glucuronide [extracellular space] ⇌ 3-Hydroxymorphinan O-Glucuronide [periplasm]

63. Glucuronate transport in via proton symport 3-Hydroxymorphinan O-Glucuronide, periplasmatic (3OH_MXN_GLCt2pp)
   3-Hydroxymorphinan O-Glucuronide [periplasm] + H+ [periplasm] → 3-Hydroxymorphinan O-Glucuronide [cytosol] + H+ [cytosol]

64. beta-glucuronidase reaction product export 3-Hydroxymorphinan, periplasmatic (3OH_MXNtepp)
   3-Hydroxymorphinan [cytosol] → 3-Hydroxymorphinan [periplasm]

65. 3-Hydroxymorphinan diffusion extracellular to periplasm (3OH_MXNtex)
   3-Hydroxymorphinan [extracellular space] ⇌ 3-Hydroxymorphinan [periplasm]

66. 4-Aminobutanoate diffusion extracellular to periplasm (4ABUTtex)
   4-Aminobutanoate [extracellular space] ⇌ 4-Aminobutanoate [periplasm]

67. 4-aminobutyrate reversible transport in via proton symport, irreversible, periplasmatic (ABUTt2pp)
   4-Aminobutanoate [periplasm] + H+ [periplasm] → 4-Aminobutanoate [cytosol] + H+ [cytosol]

68. 4-aminobutyrate/glutamate antiport, periplasmatic (GLUABUTt7pp)
   4-Aminobutanoate [cytosol] + L-glutamate [periplasm] ⇌ 4-Aminobutanoate [periplasm] + L-glutamate [cytosol]

69. 4-Aminobenzoate diffusion extracellular to periplasm (4ABZtex)
   4-Aminobenzoate [extracellular space] ⇌ 4-Aminobenzoate [periplasm]

70. 4-aminobenzoic acid transport via proton symport, periplasmatic (4ABZt2pp)
   4-Aminobenzoate [periplasm] + H+ [periplasm] → 4-Aminobenzoate [cytosol] + H+ [cytosol]

71. 4-Dehydroxytempol 1-O-Glucuronide diffusion extracellular to periplasm (4DH_TPNO_1GLCtex)
   4-Dehydroxytempol 1-O-Glucuronide [extracellular space] ⇌ 4-Dehydroxytempol 1-O-Glucuronide [periplasm]

72. Glucuronate transport in via proton symport 4-Dehydroxytempol 1-O-Glucuronide, periplasmatic (4DH_TPNO_1GLCt2pp)
   4-Dehydroxytempol 1-O-Glucuronide [periplasm] + H+ [periplasm] → 4-Dehydroxytempol 1-O-Glucuronide [cytosol] + H+ [cytosol]

73. beta-glucuronidase reaction product export 4-Dehydroxytempol, periplasmatic (4DH_TPNOtepp)
   4-Dehydroxytempol [cytosol] → 4-Dehydroxytempol [periplasm]

74. 4-Dehydroxytempol diffusion extracellular to periplasm (4DH_TPNOtex)
   4-Dehydroxytempol [extracellular space] ⇌ 4-Dehydroxytempol [periplasm]

75. 4-OH-midazolam-glucuronide diffusion extracellular to periplasm (4HMDGLUCtex)
   4-OH-midazolam-glucuronide [extracellular space] ⇌ 4-OH-midazolam-glucuronide [periplasm]

76. Glucuronate transport in via proton symport 4-OH-midazolam-glucuronide, periplasmatic (4HMDGLUCt2pp)
   4-OH-midazolam-glucuronide [periplasm] + H+ [periplasm] → 4-OH-midazolam-glucuronide [cytosol] + H+ [cytosol]

77. beta-glucuronidase reaction product export 4-OH-midazolam, periplasmatic (4OHMDZtepp)
   4-OH-midazolam [cytosol] → 4-OH-midazolam [periplasm]

78. 4-OH-midazolam diffusion extracellular to periplasm (4OHMDZtex)
   4-OH-midazolam [extracellular space] ⇌ 4-OH-midazolam [periplasm]

79. 4-Hydroxydiclofenac Glucuronide diffusion extracellular to periplasm (4OH_DCF_GLCtex)
   4-Hydroxydiclofenac Glucuronide [extracellular space] ⇌ 4-Hydroxydiclofenac Glucuronide [periplasm]

80. Glucuronate transport in via proton symport 4-Hydroxydiclofenac Glucuronide, periplasmatic (4OH_DCF_GLCt2pp)
   4-Hydroxydiclofenac Glucuronide [periplasm] + H+ [periplasm] → 4-Hydroxydiclofenac Glucuronide [cytosol] + H+ [cytosol]

81. beta-glucuronidase reaction product export 4-Hydroxydiclofenac, periplasmatic (4OH_DCFtepp)
   4-Hydroxydiclofenac [cytosol] → 4-Hydroxydiclofenac [periplasm]

82. 4-Hydroxydiclofenac diffusion extracellular to periplasm (4OH_DCFtex)
   4-Hydroxydiclofenac [extracellular space] ⇌ 4-Hydroxydiclofenac [periplasm]

83. 4-Hydroxybenzyl Ketoprofen Glucuronide diffusion extracellular to periplasm (4OH_KP_GLCtex)
   4-Hydroxybenzyl Ketoprofen Glucuronide [extracellular space] ⇌ 4-Hydroxybenzyl Ketoprofen Glucuronide [periplasm]

84. Glucuronate transport in via proton symport 4-Hydroxybenzyl Ketoprofen Glucuronide, periplasmatic (4OH_KP_GLCt2pp)
   4-Hydroxybenzyl Ketoprofen Glucuronide [periplasm] + H+ [periplasm] → 4-Hydroxybenzyl Ketoprofen Glucuronide [cytosol] + H+ [cytosol]

85. beta-glucuronidase reaction product export 4-Hydroxybenzyl Ketoprofen, periplasmatic (4OH_KPtepp)
   4-Hydroxybenzyl Ketoprofen [cytosol] → 4-Hydroxybenzyl Ketoprofen [periplasm]

86. 4-Hydroxybenzyl Ketoprofen diffusion extracellular to periplasm (4OH_KPtex)
   4-Hydroxybenzyl Ketoprofen [extracellular space] ⇌ 4-Hydroxybenzyl Ketoprofen [periplasm]

87. 4-Hydroxy Levamisole Glucuronide diffusion extracellular to periplasm (4OH_LEVOLE_GLCtex)
   4-Hydroxy Levamisole Glucuronide [extracellular space] ⇌ 4-Hydroxy Levamisole Glucuronide [periplasm]

88. Glucuronate transport in via proton symport 4-Hydroxy Levamisole Glucuronide, periplasmatic (4OH_LEVOLE_GLCt2pp)
   4-Hydroxy Levamisole Glucuronide [periplasm] + H+ [periplasm] → 4-Hydroxy Levamisole Glucuronide [cytosol] + H+ [cytosol]

89. beta-glucuronidase reaction product export 4-Hydroxy Levamisole (M1), periplasmatic (4OH_LEVOLEtepp)
   4-Hydroxy Levamisole (M1) [cytosol] → 4-Hydroxy Levamisole (M1) [periplasm]

90. 4-Hydroxy Levamisole (M1) diffusion extracellular to periplasm (4OH_LEVOLEtex)
   4-Hydroxy Levamisole (M1) [extracellular space] ⇌ 4-Hydroxy Levamisole (M1) [periplasm]

91. 4-Hydroxymethamphetamine Glucuronide diffusion extracellular to periplasm (4OH_METH_GLCtex)
   4-Hydroxymethamphetamine Glucuronide [extracellular space] ⇌ 4-Hydroxymethamphetamine Glucuronide [periplasm]

92. Glucuronate transport in via proton symport 4-Hydroxymethamphetamine Glucuronide, periplasmatic (4OH_METH_GLCt2pp)
   4-Hydroxymethamphetamine Glucuronide [periplasm] + H+ [periplasm] → 4-Hydroxymethamphetamine Glucuronide [cytosol] + H+ [cytosol]

93. beta-glucuronidase reaction product export 4-Hydroxymethamphetamine, periplasmatic (4OH_METHtepp)
   4-Hydroxymethamphetamine [cytosol] → 4-Hydroxymethamphetamine [periplasm]

94. 4-Hydroxymethamphetamine diffusion extracellular to periplasm (4OH_METHtex)
   4-Hydroxymethamphetamine [extracellular space] ⇌ 4-Hydroxymethamphetamine [periplasm]

95. 4-Hydroxypropranolol Glucuronide diffusion extracellular to periplasm (4OH_PROPL_GLCtex)
   4-Hydroxypropranolol Glucuronide [extracellular space] ⇌ 4-Hydroxypropranolol Glucuronide [periplasm]

96. Glucuronate transport in via proton symport 4-Hydroxypropranolol Glucuronide, periplasmatic (4OH_PROPL_GLCt2pp)
   4-Hydroxypropranolol Glucuronide [periplasm] + H+ [periplasm] → 4-Hydroxypropranolol Glucuronide [cytosol] + H+ [cytosol]

97. beta-glucuronidase reaction product export 4-Hydroxypropanolol, periplasmatic (4OH_PROPLtepp)
   4-Hydroxypropanolol [cytosol] → 4-Hydroxypropanolol [periplasm]

98. 4-Hydroxypropanolol diffusion extracellular to periplasm (4OH_PROPLtex)
   4-Hydroxypropanolol [extracellular space] ⇌ 4-Hydroxypropanolol [periplasm]

99. 4-Hydroxy Triazolam Glucuronide diffusion extracellular to periplasm (4OH_TRZ_GLCtex)
   4-Hydroxy Triazolam Glucuronide [extracellular space] ⇌ 4-Hydroxy Triazolam Glucuronide [periplasm]

100. Glucuronate transport in via proton symport 4-Hydroxy Triazolam Glucuronide, periplasmatic (4OH_TRZ_GLCt2pp)
   4-Hydroxy Triazolam Glucuronide [periplasm] + H+ [periplasm] → 4-Hydroxy Triazolam Glucuronide [cytosol] + H+ [cytosol]

101. beta-glucuronidase reaction product export 4-Hydroxytriazolam, periplasmatic (4OH_TRZtepp)
   4-Hydroxytriazolam [cytosol] → 4-Hydroxytriazolam [periplasm]

102. 4-Hydroxytriazolam diffusion extracellular to periplasm (4OH_TRZtex)
   4-Hydroxytriazolam [extracellular space] ⇌ 4-Hydroxytriazolam [periplasm]

103. 4-Hydroxyvoriconazole Glucuronide diffusion extracellular to periplasm (4OH_VCZ_GLCtex)
   4-Hydroxyvoriconazole Glucuronide [extracellular space] ⇌ 4-Hydroxyvoriconazole Glucuronide [periplasm]

104. Glucuronate transport in via proton symport 4-Hydroxyvoriconazole Glucuronide, periplasmatic (4OH_VCZ_GLCt2pp)
   4-Hydroxyvoriconazole Glucuronide [periplasm] + H+ [periplasm] → 4-Hydroxyvoriconazole Glucuronide [cytosol] + H+ [cytosol]

105. beta-glucuronidase reaction product export 4-Hydroxyvoriconazole, periplasmatic (4OH_VCZtepp)
   4-Hydroxyvoriconazole [cytosol] → 4-Hydroxyvoriconazole [periplasm]

106. 4-Hydroxyvoriconazole diffusion extracellular to periplasm (4OH_VCZtex)
   4-Hydroxyvoriconazole [extracellular space] ⇌ 4-Hydroxyvoriconazole [periplasm]

107. 5-aminosalicylic acid (Mesalamine) diffusion extracellular to periplasm (5ASAtex)
   5-Aminosalicylic Acid (Mesalamine) [extracellular space] ⇌ 5-Aminosalicylic Acid (Mesalamine) [periplasm]

108. 5-aminosalicylic acid permease, periplasmatic (5ASAppp)
   5-Aminosalicylic Acid (Mesalamine) [periplasm] ⇌ 5-Aminosalicylic Acid (Mesalamine) [cytosol]

109. 5-Fluorouracil diffusion extracellular to periplasm (5FURAtex)
   5-Fluorouracil [extracellular space] ⇌ 5-Fluorouracil [periplasm]

110. 5-Fluorouracil transport via Faciliated Diffusion, periplasmatic (5FURAtpp)
   5-Fluorouracil [periplasm] ⇌ 5-Fluorouracil [cytosol]

111. 5-Methyltetrahydrofolate diffusion extracellular to periplasm (5MTHFtex)
   5-Methyltetrahydrofolate [extracellular space] ⇌ 5-Methyltetrahydrofolate [periplasm]

112. 5-hydroxy-fluvastatin-glucuronide diffusion extracellular to periplasm (5OHFVSGLUtex)
   5-hydroxy-fluvastatin-glucuronide [extracellular space] ⇌ 5-hydroxy-fluvastatin-glucuronide [periplasm]

113. Glucuronate transport in via proton symport 5-hydroxy-fluvastatin-glucuronide, periplasmatic (5OHFVSGLUt2pp)
   5-hydroxy-fluvastatin-glucuronide [periplasm] + H+ [periplasm] → 5-hydroxy-fluvastatin-glucuronide [cytosol] + H+ [cytosol]

114. beta-glucuronidase reaction product export 5-hydroxy-fluvastatin, periplasmatic (5OHFVStepp)
   5-hydroxy-fluvastatin [cytosol] → 5-hydroxy-fluvastatin [periplasm]

115. 5-hydroxy-fluvastatin diffusion extracellular to periplasm (5OHFVStex)
   5-hydroxy-fluvastatin [extracellular space] ⇌ 5-hydroxy-fluvastatin [periplasm]

116. 5-Hydroxy-Sulfapyridine-O-Glucuronide diffusion extracellular to periplasm (5OH_SULFP_GLCtex)
   5-Hydroxy-Sulfapyridine-O-Glucuronide [extracellular space] ⇌ 5-Hydroxy-Sulfapyridine-O-Glucuronide [periplasm]

117. Glucuronate transport in via proton symport 5-Hydroxy-Sulfapyridine-O-Glucuronide, periplasmatic (5OH_SULFP_GLCt2pp)
   5-Hydroxy-Sulfapyridine-O-Glucuronide [periplasm] + H+ [periplasm] → 5-Hydroxy-Sulfapyridine-O-Glucuronide [cytosol] + H+ [cytosol]

118. beta-glucuronidase reaction product export 5-Hydroxy-Sulfapyridine, periplasmatic (5OH_SULFPtepp)
   5-Hydroxy-Sulfapyridine [cytosol] → 5-Hydroxy-Sulfapyridine [periplasm]

119. 5-Hydroxy-Sulfapyridine diffusion extracellular to periplasm (5OH_SULFPtex)
   5-Hydroxy-Sulfapyridine [extracellular space] ⇌ 5-Hydroxy-Sulfapyridine [periplasm]

120. 6-beta-OH-gliclazide-glucuronide diffusion extracellular to periplasm (6BHGLZGLCtex)
   6-beta-OH-gliclazide-glucuronide [extracellular space] ⇌ 6-beta-OH-gliclazide-glucuronide [periplasm]

121. Glucuronate transport in via proton symport 6-beta-OH-gliclazide-glucuronide, periplasmatic (6BHGLZGLCt2pp)
   6-beta-OH-gliclazide-glucuronide [periplasm] + H+ [periplasm] → 6-beta-OH-gliclazide-glucuronide [cytosol] + H+ [cytosol]

122. beta-glucuronidase reaction product export 6-beta-OH-gliclazide, periplasmatic (6BHGLZtepp)
   6-beta-OH-gliclazide [cytosol] → 6-beta-OH-gliclazide [periplasm]

123. 6-beta-OH-gliclazide diffusion extracellular to periplasm (6BHGLZtex)
   6-beta-OH-gliclazide [extracellular space] ⇌ 6-beta-OH-gliclazide [periplasm]

124. 6-hydroxy-fluvastatin-glucuronide diffusion extracellular to periplasm (6OHFVSGLUtex)
   6-hydroxy-fluvastatin-glucuronide [extracellular space] ⇌ 6-hydroxy-fluvastatin-glucuronide [periplasm]

125. Glucuronate transport in via proton symport 6-hydroxy-fluvastatin-glucuronide, periplasmatic (6OHFVSGLUt2pp)
   6-hydroxy-fluvastatin-glucuronide [periplasm] + H+ [periplasm] → 6-hydroxy-fluvastatin-glucuronide [cytosol] + H+ [cytosol]

126. beta-glucuronidase reaction product export 6-hydroxy-fluvastatin, periplasmatic (6OHFVStepp)
   6-hydroxy-fluvastatin [cytosol] → 6-hydroxy-fluvastatin [periplasm]

127. 6-hydroxy-fluvastatin diffusion extracellular to periplasm (6OHFVStex)
   6-hydroxy-fluvastatin [extracellular space] ⇌ 6-hydroxy-fluvastatin [periplasm]

128. 7-Aminoclonazepam diffusion extracellular to periplasm (7A_CZPtex)
   7-Aminoclonazepam [extracellular space] ⇌ 7-Aminoclonazepam [periplasm]

129. 7-beta-OH-gliclazide-glucuronide diffusion extracellular to periplasm (7BHGLZGLCtex)
   7-beta-OH-gliclazide-glucuronide [extracellular space] ⇌ 7-beta-OH-gliclazide-glucuronide [periplasm]

130. Glucuronate transport in via proton symport (in),7-beta-OH-gliclazide-glucuronide, periplasmatic (7BHGLZGLCt2pp)
   7-beta-OH-gliclazide-glucuronide [periplasm] + H+ [periplasm] → 7-beta-OH-gliclazide-glucuronide [cytosol] + H+ [cytosol]

131. beta-glucuronidase reaction product export,7-beta-OH-gliclazide, periplasmatic (7BHGLZtepp)
   7-beta-OH-gliclazide [cytosol] → 7-beta-OH-gliclazide [periplasm]

132. 7-beta-OH-gliclazide diffusion extracellular to periplasm (7BHGLZtex)
   7-beta-OH-gliclazide [extracellular space] ⇌ 7-beta-OH-gliclazide [periplasm]

133. 7-Dehydrochenodeoxycholate diffusion extracellular to periplasm (7DHCDCHOLtex)
   7-Dehydrochenodeoxycholate [extracellular space] ⇌ 7-Dehydrochenodeoxycholate [periplasm]

134. 3alpha,12alpha-Dihydroxy-7-oxo-5beta-cholanate diffusion extracellular to periplasm (7OCHOLATEtex)
   3alpha,12alpha-Dihydroxy-7-oxo-5beta-cholanate [extracellular space] ⇌ 3alpha,12alpha-Dihydroxy-7-oxo-5beta-cholanate [periplasm]

135. Bile acid transport, 7-Dehydrocholate, periplasmatic (BIACt4pp)
   3alpha,12alpha-Dihydroxy-7-oxo-5beta-cholanate [periplasm] + H+ [periplasm] ⇌ 3alpha,12alpha-Dihydroxy-7-oxo-5beta-cholanate [cytosol] + H+ [cytosol]

136. 7-hydroxy-Efavirenz Glucuronide diffusion extracellular to periplasm (7OH_EFV_GLCtex)
   7-hydroxy-Efavirenz Glucuronide [extracellular space] ⇌ 7-hydroxy-Efavirenz Glucuronide [periplasm]

137. Glucuronate transport in via proton symport 7-hydroxy-Efavirenz Glucuronide, periplasmatic (7OH_EFV_GLCt2pp)
   7-hydroxy-Efavirenz Glucuronide [periplasm] + H+ [periplasm] → 7-hydroxy-Efavirenz Glucuronide [cytosol] + H+ [cytosol]

138. beta-glucuronidase reaction product export 7-hydroxy-Efavirenz, periplasmatic (7OH_EFVtepp)
   7-hydroxy-Efavirenz [cytosol] → 7-hydroxy-Efavirenz [periplasm]

139. 7-hydroxy-Efavirenz diffusion extracellular to periplasm (7OH_EFVtex)
   7-hydroxy-Efavirenz [extracellular space] ⇌ 7-hydroxy-Efavirenz [periplasm]

140. 8,14-Dihydroxyefavirenz Glucuronide diffusion extracellular to periplasm (814DIOH_EFV_GLCtex)
   8,14-Dihydroxyefavirenz Glucuronide [extracellular space] ⇌ 8,14-Dihydroxyefavirenz Glucuronide [periplasm]

141. Glucuronate transport in via proton symport 8 14-Dihydroxyefavirenz Glucuronide, periplasmatic (814DIOH_EFV_GLCt2pp)
   8,14-Dihydroxyefavirenz Glucuronide [periplasm] + H+ [periplasm] → 8,14-Dihydroxyefavirenz Glucuronide [cytosol] + H+ [cytosol]

142. beta-glucuronidase reaction product export 8 14-Dihydroxyefavirenz, periplasmatic (814DIOH_EFVtepp)
   8,14-Dihydroxyefavirenz [cytosol] → 8,14-Dihydroxyefavirenz [periplasm]

143. 8,14-Dihydroxyefavirenz diffusion extracellular to periplasm (814DIOH_EFVtex)
   8,14-Dihydroxyefavirenz [extracellular space] ⇌ 8,14-Dihydroxyefavirenz [periplasm]

144. 8-hydroxy-Efavirenz Glucuronide diffusion extracellular to periplasm (8OH_EFV_GLCtex)
   8-hydroxy-Efavirenz Glucuronide [extracellular space] ⇌ 8-hydroxy-Efavirenz Glucuronide [periplasm]

145. Glucuronate transport in via proton symport 8-hydroxy-Efavirenz Glucuronide, periplasmatic (8OH_EFV_GLCt2pp)
   8-hydroxy-Efavirenz Glucuronide [periplasm] + H+ [periplasm] → 8-hydroxy-Efavirenz Glucuronide [cytosol] + H+ [cytosol]

146. beta-glucuronidase reaction product export 8-hydroxy-Efavirenz, periplasmatic (8OH_EFVtepp)
   8-hydroxy-Efavirenz [cytosol] → 8-hydroxy-Efavirenz [periplasm]

147. 8-hydroxy-Efavirenz diffusion extracellular to periplasm (8OH_EFVtex)
   8-hydroxy-Efavirenz [extracellular space] ⇌ 8-hydroxy-Efavirenz [periplasm]

148. N-Acetyl-5-Aminosalicylic Acid permease, periplasmatic (AC5ASAppp)
   N-Acetyl-5-Aminosalicylic Acid [cytosol] ⇌ N-Acetyl-5-Aminosalicylic Acid [periplasm]

149. N-Acetyl-5-Aminosalicylic Acid diffusion extracellular to periplasm (AC5ASAtex)
   N-Acetyl-5-Aminosalicylic Acid [extracellular space] ⇌ N-Acetyl-5-Aminosalicylic Acid [periplasm]

150. acetaldehyde diffusion extracellular to periplasm (ACALDtex)
   Acetaldehyde [extracellular space] ⇌ Acetaldehyde [periplasm]

151. Acetaldehyde Reversible Transport, periplasmatic (ACALDtpp)
   Acetaldehyde [periplasm] ⇌ Acetaldehyde [cytosol]

152. N-acetyl-D-glucosamine diffusion extracellular to periplasm (ACGAMtex)
   N-acetyl-D-glucosamine [extracellular space] ⇌ N-acetyl-D-glucosamine [periplasm]

153. N-Acetyl-D-glucosamine transport via PEP:Pyr PTS, periplasmatic (ACGAptspp)
   N-acetyl-D-glucosamine [periplasm] + Phosphoenolpyruvate [cytosol] → N-acetyl-D-glucosamine 6-phosphate(2-) [cytosol] + Pyruvate [cytosol]

154. N-Acetylisoniazid permease, periplasmatic (ACISNZDppp)
   N-Acetylisoniazid [cytosol] ⇌ N-Acetylisoniazid [periplasm]

155. N-Acetylisoniazid diffusion extracellular to periplasm (ACISNZDtex)
   N-Acetylisoniazid [extracellular space] ⇌ N-Acetylisoniazid [periplasm]

156. Acetaminophen glucuronide diffusion extracellular to periplasm (ACMPGLUtex)
   Acetaminophen glucuronide [extracellular space] ⇌ Acetaminophen glucuronide [periplasm]

157. Glucuronate transport in via proton symport Acetaminophen glucuronide, periplasmatic (ACMPGLUt2pp)
   Acetaminophen glucuronide [periplasm] + H+ [periplasm] → Acetaminophen glucuronide [cytosol] + H+ [cytosol]

158. Acetaminophen Glucuronide diffusion extracellular to periplasm (ACMP_GLCtex)
   Acetaminophen Glucuronide [extracellular space] ⇌ Acetaminophen Glucuronide [periplasm]

159. Glucuronate transport in via proton symport Acetaminophen Glucuronide, periplasmatic (ACMP_GLCt2pp)
   Acetaminophen Glucuronide [periplasm] + H+ [periplasm] → Acetaminophen Glucuronide [cytosol] + H+ [cytosol]

160. beta-glucuronidase reaction product export Acetaminophen, periplasmatic (ACMPtepp)
   acetaminophen/ paracetamol [cytosol] → acetaminophen/ paracetamol [periplasm]

161. acetaminophen/ paracetamol diffusion extracellular to periplasm (ACMPtex)
   acetaminophen/ paracetamol [extracellular space] ⇌ acetaminophen/ paracetamol [periplasm]

162. Acetyl 4-Aminobenzoylglycine Glucuronide diffusion extracellular to periplasm (AC_AMN_B_GLY_GLCtex)
   Acetyl 4-Aminobenzoylglycine Glucuronide [extracellular space] ⇌ Acetyl 4-Aminobenzoylglycine Glucuronide [periplasm]

163. Glucuronate transport in via proton symport Acetyl 4-Aminobenzoylglycine Glucuronide, periplasmatic (AC_AMN_B_GLY_GLCt2pp)
   Acetyl 4-Aminobenzoylglycine Glucuronide [periplasm] + H+ [periplasm] → Acetyl 4-Aminobenzoylglycine Glucuronide [cytosol] + H+ [cytosol]

164. beta-glucuronidase reaction product export Acetyl 4-Aminobenzoylglycine, periplasmatic (AC_AMN_B_GLYtepp)
   Acetyl 4-Aminobenzoylglycine [cytosol] → Acetyl 4-Aminobenzoylglycine [periplasm]

165. Acetyl 4-Aminobenzoylglycine diffusion extracellular to periplasm (AC_AMN_B_GLYtex)
   Acetyl 4-Aminobenzoylglycine [extracellular space] ⇌ Acetyl 4-Aminobenzoylglycine [periplasm]

166. acetate diffusion extracellular to periplasm (ACtex)
   Acetate [extracellular space] ⇌ Acetate [periplasm]

167. acetate transporter, periplasmatic (ACtrpp)
   Acetate [periplasm] ⇌ Acetate [cytosol]

168. Adenosine diffusion extracellular to periplasm (ADNtex)
   Adenosine [extracellular space] ⇌ Adenosine [periplasm]

169. Adenosine Transport Cnt3, periplasmatic (ADNCNT3tcpp)
   Adenosine [periplasm] + H+ [periplasm] ⇌ Adenosine [cytosol] + H+ [cytosol]

170. Adenosylcobalamin diffusion extracellular to periplasm (ADOCBLtex)
   Adenosylcobalamin [extracellular space] ⇌ Adenosylcobalamin [periplasm]

171. Adenosylcobalamin transport via ABC system, periplasmatic (ADOCBLabcpp)
   Adenosylcobalamin [periplasm] + ATP [cytosol] + H2O [cytosol] → Adenosylcobalamin [cytosol] + ADP [cytosol] + H+ [cytosol] + phosphate [cytosol]

172. Release of B12 by SIMPle Diffusion, periplasmatic (CBLTDepp)
   Adenosylcobalamin [cytosol] → Adenosylcobalamin [periplasm]

173. 2-Oxoglutarate diffusion extracellular to periplasm (AKGtex)
   2-Oxoglutarate [extracellular space] ⇌ 2-Oxoglutarate [periplasm]

174. 2-oxoglutarate reversible transport via symport, periplasmatic (AKGt2rpp)
   2-Oxoglutarate [periplasm] + H+ [periplasm] ⇌ 2-Oxoglutarate [cytosol] + H+ [cytosol]

175. L-alanyl-L-aspartate diffusion extracellular to periplasm (ALAASPtex)
   L-alanyl-L-aspartate [extracellular space] ⇌ L-alanyl-L-aspartate [periplasm]